One subsystem of 1408268.58 (emmamglass/PATHGENN), a genome-scale metabolic model of Corynebacterium ulcerans FRC58: 11 reactions and 15 genes.
The model file names no subsystems; reactions are grouped by the subsystem or pathway that their identifiers have in BiGG, VMH, KEGG or MetaCyc, so a group may be only a fragment of its pathway.
Gene identifiers with a prefix, such as dat:HRM2_08670, appear to be sequence matches in KEGG and can belong to other species.

reaction | equation | compartment | EC | gene rule | PMID
Protein-N(pai)-phosphohistidine:sugar N(pai)-phosphotransferase | D-Mannitol + Protein N-pros-phosphohistidine <=> 1-O-phosphonato-D-mannitol + Protein histidine | cytosol | 2.7.1.69 | dat:HRM2_08670 | -
Protein-N(pai)-phosphohistidine:sugar N(pai)-phosphotransferase | D-Fructose + Protein N-pros-phosphohistidine <=> D-fructose-1-phosphate + Protein histidine | cytosol | 2.7.1.69 | cuq:Cul210931_1396 or cuq:Cul210931_1301 | -
Fructose-1-Phosphate Kinase | ATP + D-fructose-1-phosphate <=> D-fructose-1,6-bisphosphate + ADP + H+ | cytosol | 2.7.1.56 | cul:CULC22_01342 | -
D-Fructose 1-phosphate D-glyceraldehyde-3-phosphate-lyase | D-fructose-1-phosphate <=> D-Glyceraldehyde + Glycerone-phosphate | cytosol | 4.1.2.13 | cul:CULC22_02095 | -
Protein-N(pai)-phosphohistidine:sugar N(pai)-phosphotransferase | beta-D-Mannose + Protein N-pros-phosphohistidine <=> D-mannose-6-phosphate + Protein histidine | cytosol | 2.7.1.69 | lzh:D1B17_12095 | -
D-Mannose 6-phosphate 1,6-phosphomutase | D-Mannose1-phosphate <=> D-mannose-6-phosphate | cytosol | 5.4.2.8 | cue:CULC0102_0253 or cul:CULC22_00525 or cuc:CULC809_00559 | -
D-mannose-6-phosphate aldose-ketose-isomerase | D-mannose-6-phosphate <=> 6-O-phosphonato-beta-D-fructofuranose | cytosol | 5.3.1.8 | ace:Acel_0467 or cus:CulFRC11_0563 | -
Diphosphate:Beta-D-Fructose-6-Phosphate 1-Phosphotransferase | PPi + 6-O-phosphonato-beta-D-fructofuranose <=> 1,6-di-O-phosphonato-beta-D-fructofuranose + Phosphate + H+ | cytosol | 2.7.1.90 | cuc:CULC809_00926 | -
beta-D-Fructan fructohydrolase | Levan + H2O <=> D-Fructose | cytosol | 3.2.1.80 | marf:CJ739_2575 | -
Mannose-1-Phosphate Guanylyltransferase | D-Mannose1-phosphate + GTP => PPi + GDP-mannose | cytosol | 2.7.7.13 | cul:CULC22_00562 | -
D-Allose-6-Phosphate Aldose-Ketose-Isomerase | D-Allose 6-phosphate <=> Allulose 6-phosphate | cytosol | 5.3.1.- | cue:CULC0102_1821 | -

Subsystem: Fructose and mannose metabolism